Cardiolipin Biosynthesis CL(18:3(9Z,12Z,15Z)/20:1(11Z)/20:1(11Z)/20:1(11Z)) (SMP0099884, PW100907)

Organism: Drosophila melanogaster
Category: Metabolic

Reactions
1. NADH + Dihydroxyacetone phosphate + Hydrogen Ion => NAD + Glycerol 3-phosphate; catalysed by Glycerol-3-phosphate dehydrogenase [NAD(+)], cytoplasmic (Gpdh)
2. alpha-Linolenoyl-CoA + Glycerol 3-phosphate => Coenzyme A + LPA(18:3(9Z,12Z,15Z)/0:0); catalysed by BcDNA.GH07066 (mino)
3. Gondoyl-CoA + LPA(18:3(9Z,12Z,15Z)/0:0) => Coenzyme A + PA(18:3(9Z,12Z,15Z)/20:1(11Z)); catalysed by 1-acyl-sn-glycerol-3-phosphate acyltransferase (Agpat1)
4. Transport: PA(18:3(9Z,12Z,15Z)/20:1(11Z)) [Mitochondrial Outer Membrane] => PA(18:3(9Z,12Z,15Z)/20:1(11Z)) [Mitochondrial Inner Membrane]
5. PA(18:3(9Z,12Z,15Z)/20:1(11Z)) + Cytidine triphosphate => CDP-DG(18:3(9Z,12Z,15Z)/20:1(11Z)) + Pyrophosphate; catalysed by Phosphatidate cytidylyltransferase (CdsA-RA); EC 2.7.7.41
6. CDP-DG(18:3(9Z,12Z,15Z)/20:1(11Z)) + Glycerol 3-phosphate => PGP(18:3(9Z,12Z,15Z)/20:1(11Z)) + Cytidine monophosphate; catalysed by CDP-diacylglycerol--glycerol-3-phosphate 3-phosphatidyltransferase (PL D); EC 2.7.8.5
7. PGP(18:3(9Z,12Z,15Z)/20:1(11Z)) + Water => PG(18:3(9Z,12Z,15Z)/20:1(11Z)) + Phosphate; catalysed by Phosphatidylglycerophosphatase and protein-tyrosine phosphatase 1 (PTPMT1)
8. PG(18:3(9Z,12Z,15Z)/20:1(11Z)) + CDP-DG(20:1(11Z)/20:1(11Z)) => Cytidine monophosphate + CL(18:3(9Z,12Z,15Z)/20:1(11Z)/20:1(11Z)/20:1(11Z)); catalysed by Probable cardiolipin synthase (CMP-forming) (CLS)

Linked pathways
Glycolysis via Dihydroxyacetone phosphate

Proteins
Phosphatidate cytidylyltransferase (CdsA-RA, B6IDT4); BcDNA.GH07066 (mino, Q9Y137); 1-acyl-sn-glycerol-3-phosphate acyltransferase (Agpat1, Q9VYJ4); Glycerol-3-phosphate dehydrogenase [NAD(+)], cytoplasmic (Gpdh, Q9VML0); CDP-diacylglycerol--glycerol-3-phosphate 3-phosphatidyltransferase (PL D, Q9VE36); Phosphatidylglycerophosphatase and protein-tyrosine phosphatase 1 (PTPMT1, Q9VCI6); Probable cardiolipin synthase (CMP-forming) (CLS, Q9VBN4)

Metabolites
CDP-DG(18:3(9Z,12Z,15Z)/20:1(11Z)); CDP-DG(20:1(11Z)/20:1(11Z)); CL(18:3(9Z,12Z,15Z)/20:1(11Z)/20:1(11Z)/20:1(11Z)); Coenzyme A; Cytidine monophosphate; Cytidine triphosphate; Dihydroxyacetone phosphate; Glycerol 3-phosphate; Gondoyl-CoA; Hydrogen Ion; LPA(18:3(9Z,12Z,15Z)/0:0); NAD; NADH; PA(18:3(9Z,12Z,15Z)/20:1(11Z)); PG(18:3(9Z,12Z,15Z)/20:1(11Z)); PGP(18:3(9Z,12Z,15Z)/20:1(11Z)); Phosphate; Pyrophosphate; Water; alpha-Linolenoyl-CoA

Summary
Cardiolipin (CL) is an important component of the inner mitochondrial membrane where it constitutes about 20% of the total lipid composition. It is essential for the optimal function of numerous enzymes that are involved in mitochondrial energy metabolism (Wikipedia). Cardiolipin biosynthesis occurs mainly in the mitochondria, but there also exists an alternative synthesis route for CDP-diacylglycerol that takes place in the endoplasmic reticulum. This second route may supplement this pathway. All membrane-localized enzymes are coloured dark green in the image. First, dihydroxyacetone phosphate (or glycerone phosphate) from glycolysis is used by the cytosolic enzyme glycerol-3-phosphate dehydrogenase [NAD(+)] to synthesize sn-glycerol 3-phosphate. Second, the mitochondrial outer membrane enzyme glycerol-3-phosphate acyltransferase esterifies an acyl-group to the sn-1 position of sn-glycerol 3-phosphate to form 1-acyl-sn-glycerol 3-phosphate (lysophosphatidic acid or LPA). Third, the enzyme 1-acyl-sn-glycerol-3-phosphate acyltransferase converts LPA into phosphatidic acid (PA or 1,2-diacyl-sn-glycerol 3-phosphate) by esterifying an acyl-group to the sn-2 position of the glycerol backbone. PA is then transferred to the inner mitochondrial membrane to continue cardiolipin synthesis. Fourth, magnesium-dependent phosphatidate cytidylyltransferase catalyzes the conversion of PA into CDP-diacylglycerol. Fifth, CDP-diacylglycerol--glycerol-3-phosphate 3-phosphatidyltransferase synthesizes phosphatidylglycerophosphate (PGP). Sixth, phosphatidylglycerophosphatase and protein-tyrosine phosphatase dephosphorylates PGP to form phosphatidylglycerol (PG). Last, cardiolipin synthase catalyzes the synthesis of cardiolipin by transferring a phosphatidyl group from a second CDP-diacylglycerol to PG. It requires a divalent metal cation cofactor.